Cysteine and methionine metabolism in Actinomyces massiliensis 4401292
Subsystem of 1167628.4 (emmamglass/ProbioticsAndWomensHealth), a genome-scale metabolic model of Actinomyces massiliensis 4401292. It holds 27 reactions and 28 genes.
The model file names no subsystems; reactions are grouped by the subsystem or pathway that their identifiers have in BiGG, VMH, KEGG or MetaCyc, so a group may be only a fragment of its pathway.
The model names genes by KEGG entries, such as mpl:Mpal_1220. These are probably homologs, not this organism's own genes.

1. Serine Acetyltransferase, EC 2.3.1.30
   L-Serine + Acetyl-CoA <=> O-Acetyl-L-serine + CoA  (cytosol)
   Genes: mpl:Mpal_1220 or hdl:HALDL1_12345 or vei:Veis_4712 or acq:AM609_08750

2. Cysteine Synthase, EC 2.5.1.47, 2.5.1.65
   H2S + O-Acetyl-L-serine => Acetate + L-Cysteine  (cytosol)
   Genes: acq:AM609_08745

3. CGT, EC 2.6.1.1, 2.6.1.3
   L-Glutamate + Mercaptopyruvate <=> L-Cysteine + 2-Oxoglutarate  (cytosol)
   Genes: non:NOS3756_29940 or avc:NCTC10951_02870

4. L-Cysteate:2-oxoglutarate aminotransferase, EC 2.6.1.1
   L-Cysteate + 2-Oxoglutarate <=> 3-Sulfopyruvate + L-Glutamate  (cytosol)
   Genes: non:NOS3756_29940 or avc:NCTC10951_02870

5. 3-Sulfino-L-Alanine:2-Oxoglutarate Aminotransferase, EC 2.6.1.1
   3-Sulfinoalanine + 2-Oxoglutarate <=> 3-Sulfinopyruvate + L-Glutamate  (cytosol)
   Genes: non:NOS3756_29940 or avc:NCTC10951_02870

6. (R)-2-hydroxyacid:NAD+ oxidoreductase, EC 1.1.1.272, 1.1.1.337
   (2R)-3-Sulfolactate + NAD <=> NADH + H+ + 3-Sulfopyruvate  (cytosol)
   Genes: air:NCTC12972_00315

7. L-Cysteine Hydrogen-Sulfide-Lyase (Deaminating; Pyruvate-Forming), EC 4.1.99.1, 4.4.1.1, 4.4.1.28
   H2O + L-Cysteine => H2S + NH3 + Pyruvate + H+  (cytosol)
   Genes: tez:BKM78_06195 or ahw:NCTC11636_00039 or acq:AM609_15045 or soo:FBF35_10265

8. 3-Mercaptopyruvate:cyanide sulfurtransferase, EC 2.8.1.2
   Mercaptopyruvate + Sulfite <=> Pyruvate + H2S2O3  (cytosol)
   Genes: bri:FDF13_08965

9. L-Cystine L-Cysteine-Lyase (Deaminating), EC 4.4.1.1, 4.4.1.8
   L-Cystine + H2O <=> Thiocysteine + NH3 + Pyruvate  (cytosol)
   Genes: tez:BKM78_06195 or ahw:NCTC11636_00039 or acq:AM609_15045 or soo:FBF35_10265

10. O-Acetyl-L-Homoserine:Hydrogen Sulfide S-(3-Amino-3-Carboxypropyl)Transferase, EC 2.5.1.49, 4.2.99.10
   H2S + O-Acetyl-L-homoserine => Acetate + Homocysteine  (cytosol)
   Genes: ahw:NCTC11636_01252

11. 5-Methyltetrahydropteroyltriglutamate---Homocysteine S-Methyltransferase, EC 2.1.1.14
   5-Methyltetrahydropteroyltri-L-glutamate + Homocysteine => Tetrahydropteroyltri-L-glutamate + L-Methionine  (cytosol)
   Genes: acq:AM609_00255 or gry:D7I44_01340

12. Methionine Adenosyltransferase, EC 2.5.1.6
   H2O + ATP + L-Methionine => Phosphate + PPi + S-Adenosyl-L-methionine + H+  (cytosol)
   Genes: actz:CWT12_05730

13. DNA (cytosine-5-)-methyltransferase, EC 2.1.1.37
   S-Adenosyl-L-methionine + DNA cytosine <=> S-Adenosyl-homocysteine + DNA 5-methylcytosine + H+  (cytosol)
   Genes: mdx:BTO20_06750 or dsw:QR90_05065

14. S-Adenosyl-L-homocysteine homocysteinylribohydrolase, EC 3.2.2.9
   H2O + S-Adenosyl-homocysteine <=> Adenine + S-Ribosylhomocysteine  (cytosol)
   Genes: bagr:BA6348_10110 or ane:AN27039_1069

15. 5'-methylthioadenosine nucleosidase, EC 3.2.2.16, 3.2.2.9
   5-Methylthioadenosine + H2O <=> 5-Methylthio-D-ribose + Adenine  (cytosol)
   Genes: bagr:BA6348_10110 or ane:AN27039_1069

16. S-(5-deoxy-D-ribos-5-yl)-L-homocysteine homocysteine-lyase[(4S)-4,5-dihydroxypentan-2,3-dione-forming], EC 4.4.1.21
   S-Ribosylhomocysteine => N-(3-Oxododecanoyl)homoserine lactone + Homocysteine  (cytosol)
   Genes: acq:AM609_14025

17. S-Adenosyl-L-methionine:L-homocysteine S-methyltransferase, EC 2.1.1.10
   S-Adenosyl-L-methionine + Homocysteine => S-Adenosyl-homocysteine + L-Methionine + H+  (cytosol)
   Genes: actp:B6G06_02925

18. O-Acetyl-L-Homoserine Succinate-Lyase (Adding Cysteine), EC 2.5.1.48
   L-Cysteine + O-Acetyl-L-homoserine => Acetate + H+ + Cystathionine  (cytosol)
   Genes: actz:CWT12_01025

19. O-Succinylhomoserine (Thiol)-Lyase, EC 2.5.1.48, 4.2.99.9
   L-Cysteine + O-Succinyl-L-homoserine => Succinate + H+ + (2R)-2-azaniumyl-4-{[(2R)-2-azaniumyl-2-carboxylatoethyl]sulfanyl}butanoate  (cytosol)
   Genes: actz:CWT12_01025

20. Beta-cystathionase, EC 4.4.1.8
   (2R)-2-azaniumyl-4-{[(2R)-2-azaniumyl-2-carboxylatoethyl]sulfanyl}butanoate + H2O => NH3 + Pyruvate + Homocysteine  (cytosol)
   Genes: tez:BKM78_06195 or ahw:NCTC11636_00039 or acq:AM609_15045 or soo:FBF35_10265

21. 3-Mercaptolactate:NAD+ oxidoreductase, EC 1.1.1.27
   3-Mercaptolactate + NAD <=> NADH + H+ + Mercaptopyruvate  (cytosol)
   Genes: ahw:NCTC11636_00086

22. Homoserine O-Succinyltransferase, EC 2.3.1.46
   L-Homoserine + Succinyl-CoA => O-Succinyl-L-homoserine + CoA  (cytosol)
   Genes: aos:AXE84_02815

23. METBALT-RXN, EC 2.5.1.48, 4.3.1.-
   H2O + O-Succinyl-L-homoserine => NH3 + Succinate + H+ + 2-Oxobutyrate  (cytosol)
   Genes: actz:CWT12_01025

24. Acetyl-CoA:L-homoserine O-acetyltransferase, EC 2.3.1.31
   Acetyl-CoA + L-Homoserine => O-Acetyl-L-homoserine + CoA  (cytosol)
   Genes: aos:AXE84_02815

25. L-Serine hydro-lyase (deaminating), EC 4.3.1.17
   L-Serine <=> Dehydroalanine + H2O  (cytosol)
   Genes: ahw:NCTC11636_01764

26. Putrescine Aminopropyltransferase, EC 2.5.1.16
   Putrescine + S-Adenosylmethioninamine <=> H+ + 5-Methylthioadenosine + Spermidine  (cytosol)
   Genes: pus:CKA81_16760

27. S-Adenosylmethioninamine:Spermidine 3-Aminopropyltransferase, EC 2.5.1.16, 2.5.1.22
   Spermine + H+ + 5-Methylthioadenosine <=> Spermidine + S-Adenosylmethioninamine  (cytosol)
   Genes: pus:CKA81_16760

Genes: mdx:BTO20_06750, dsw:QR90_05065, acq:AM609_14025, bri:FDF13_08965, bagr:BA6348_10110, ane:AN27039_1069, non:NOS3756_29940, avc:NCTC10951_02870, mpl:Mpal_1220, hdl:HALDL1_12345, vei:Veis_4712, acq:AM609_08750, ahw:NCTC11636_00086, tez:BKM78_06195, ahw:NCTC11636_00039, acq:AM609_15045, soo:FBF35_10265, air:NCTC12972_00315, aos:AXE84_02815, actz:CWT12_05730, acq:AM609_08745, pus:CKA81_16760, ahw:NCTC11636_01764, acq:AM609_00255, gry:D7I44_01340, actz:CWT12_01025, actp:B6G06_02925, ahw:NCTC11636_01252